Purine synthesis in Enterococcus faecalis ATCC 6055
Subsystem of AGORA2 Enterococcus faecalis ATCC 6055, a genome-scale metabolic model of Enterococcus faecalis ATCC 6055, version 2.01. It holds 11 reactions and 14 genes.

1. adenylsuccinate lyase, EC 4.3.2.2
   N6-(1,2-Dicarboxyethyl)-AMP <-> AMP + Fumarate  (cytosol)
   Genes: (WOU_RS14365 or WP_002400818.1) or (WOU_RS14365 or WP_002400818.1)
   Rhea 16856; KEGG R01083; MetaNetX MNXR95493

2. adenylosuccinate lyase, EC 4.3.2.2
   (S)-2-[5-Amino-1-(5-phospho-D-ribosyl)imidazole-4-carboxamido]succinate <-> 5-Amino-1-(5-Phospho-D-ribosyl)imidazole-4-carboxamide + Fumarate  (cytosol)
   Genes: (WP_002400818.1 or WOU_RS14365) or (WOU_RS14365 or WP_002400818.1)
   MetaNetX MNXR95494

3. Phosphoribosylaminoimidazolecarboxamide Formyltransferase, EC 2.1.2.3
   10-Formyltetrahydrofolate + 5-Amino-1-(5-Phospho-D-ribosyl)imidazole-4-carboxamide <-> 5-Formamido-1-(5-phospho-D-ribosyl)imidazole-4-carboxamide + 5,6,7,8-Tetrahydrofolate  (cytosol)
   Genes: 1169311.3.1568_12.peg
   Rhea 22195; KEGG R04560; MetaNetX MNXR95639

4. IMP Cyclohydrolase, EC 2.1.2.3, 3.5.4.10
   H2O + IMP <-> 5-Formamido-1-(5-phospho-D-ribosyl)imidazole-4-carboxamide  (cytosol)
   Genes: 1169311.3.1568_12.peg
   Rhea 18448; KEGG R01127; MetaNetX MNXR100783

5. Glutamine Phosphoribosyldiphosphate Amidotransferase, EC 2.4.2.14
   L-glutamine + H2O + 5-Phospho-alpha-D-ribose 1-diphosphate -> L-glutamate + Diphosphate + 5-Phospho-beta-D-ribosylamine  (cytosol)
   Genes: 1169311.3.1571.peg
   Rhea 14908; KEGG R01072; MetaNetX MNXR100287

6. phosphoribosylglycinamide synthetase, EC 6.3.4.13
   ATP + Glycine + 5-Phospho-beta-D-ribosylamine -> ADP + N1-(5-Phospho-D-ribosyl)glycinamide + H+ + phosphate  (cytosol)
   Genes: 1169311.3.1567.peg
   MetaNetX MNXR69784

7. phosphoribosylglycinamide formyltransferase, irreversible, EC 2.1.2.2
   10-Formyltetrahydrofolate + N1-(5-Phospho-D-ribosyl)glycinamide -> N2-Formyl-N1-(5-phospho-D-ribosyl)glycinamide + H+ + 5,6,7,8-Tetrahydrofolate  (cytosol)
   Genes: 1169311.3.1569_3.peg
   MetaNetX MNXR2551

8. Phosphoribosylformylglycinamidine Synthase, EC 6.3.5.3
   ATP + N2-Formyl-N1-(5-phospho-D-ribosyl)glycinamide + L-glutamine + H2O -> ADP + 2-(Formamido)-N1-(5-phospho-D-ribosyl)acetamidine + L-glutamate + H+ + phosphate  (cytosol)
   Genes: 1169311.3.1572_5.peg or 1169311.3.1573_6.peg or 1169311.3.1574_7.peg
   MetaNetX MNXR103165

9. phosphoribosylaminoimidazole synthase, EC 6.3.3.1
   ATP + 2-(Formamido)-N1-(5-phospho-D-ribosyl)acetamidine -> ADP + 5-amino-1-(5-phospho-D-ribosyl)imidazole + 2 H+ + phosphate  (cytosol)
   Genes: 1169311.3.1570_8.peg
   MetaNetX MNXR103157

10. Phosphoribosylaminoimidazole carboxylase, EC 4.1.1.21
   5-amino-1-(5-phospho-D-ribosyl)imidazole + ATP + Bicarbonate -> 5-amino-1-(5-phospho-D-ribosyl)imidazole-4-carboxylate + ADP + H+ + phosphate  (cytosol)
   Genes: 1169311.3.1576_9.peg or 1169311.3.1577_22.peg or 1169311.3.1918_15.peg
   MetaNetX MNXR79878

11. phosphoribosylaminoimidazolesuccinocarboxamide synthase, EC 6.3.2.6
   5-amino-1-(5-phospho-D-ribosyl)imidazole-4-carboxylate + L-aspartate + ATP -> (S)-2-[5-Amino-1-(5-phospho-D-ribosyl)imidazole-4-carboxamido]succinate + ADP + H+ + phosphate  (cytosol)
   Genes: 1169311.3.1575_10.peg
   MetaNetX MNXR103158

Genes: WOU_RS14365, WP_002400818.1, 1169311.3.1568_12.peg, 1169311.3.1576_9.peg, 1169311.3.1577_22.peg, 1169311.3.1918_15.peg, 1169311.3.1569_3.peg, 1169311.3.1571.peg, 1169311.3.1567.peg, 1169311.3.1570_8.peg, 1169311.3.1575_10.peg, 1169311.3.1572_5.peg, 1169311.3.1573_6.peg, 1169311.3.1574_7.peg